One subsystem of CL_bin_17_pep (JianfengLiu1/Biohydrogen_GEMs_iMeta), a genome-scale metabolic model of an organism or community that the file does not name: 3 reactions and 1 gene.
The model file names no subsystems; reactions are grouped by the subsystem or pathway that their identifiers have in BiGG, VMH, KEGG or MetaCyc, so a group may be only a fragment of its pathway.

1. Isobutyryl-CoA mutase, EC 5.4.99.13
   Butanoyl-CoA ⇌ Isobutyryl-CoA  (cytosol)

2. 3-oxoacid CoA-transferase (Succinyl-CoA: acetoacetate), EC 2.8.3.5
   Acetoacetate + Succinyl-CoA ⇌ Acetoacetyl-CoA + Succinate  (cytosol)
   Genes: CL_bin_17_GM000607

3. Vinylacetyl-CoA Delta-isomerase, EC 5.3.3.3
   Vinylacetyl-CoA ⇌ Crotonoyl-CoA  (cytosol)

Subsystem: Central Metabolism